Pathway: Aminobenzoate degradation - Calothrix sp. NIES-3974
KEGG pathway cals00627
Organism: Calothrix sp. NIES-3974 (Prokaryotes > Bacteria > Cyanobacteriota > Calothrix)
The steps and any description are KEGG's general ones. This genome's genes are matched to them by orthology.
Class: Metabolism > Xenobiotics biodegradation and metabolism

Reactions
  Phenol => 4-Hydroxybenzoate. 4-Hydroxybenzoate <=> Phenol + CO2 (R01238, EC 4.1.1.61). Catalysed by flavin prenyltransferase: NIES3974_31570.
  Benzamide => Benzoate. Benzamide + H2O <=> Benzoate + Ammonia (R05590, EC 3.5.1.4). Catalysed by amidase: NIES3974_21660.
